One subsystem of 1089544.3 (emmamglass/ProbioticsAndWomensHealth), a genome-scale metabolic model of Amycolatopsis benzoatilytica AK 16/65: 25 reactions and 42 genes.
The model file names no subsystems; reactions are grouped by the subsystem or pathway that their identifiers have in BiGG, VMH, KEGG or MetaCyc, so a group may be only a fragment of its pathway.
The model names genes by KEGG entries, such as psea:WY02_09370. These are probably homologs, not this organism's own genes.

- 3-Oxododecanoyl-CoA + CoA <=> Acetyl-CoA + Decanoyl-CoA in the cytosol. 3-ketoacyl-CoA thiolase (EC 2.3.1.16), encoded by psea:WY02_09370 or amq:AMETH_3191 or aori:SD37_14170 or bcai:K788_0001075 or nfa:NFA_35170.
- Acetyl-CoA + Butyryl-CoA <=> 3-Oxohexanoyl-CoA + CoA in the cytosol. Acetyl-Coa C-Acyltransferase, Putative / 3-Ketoacyl-Coa Thiolase, Putative (EC 2.3.1.16, 2.3.1.9), encoded by amyc:CU254_33070 or psea:WY02_09370 or amyc:CU254_18700 or nno:NONO_c50780 or amyc:CU254_38690 or amyc:CU254_23935 or amyc:CU254_32095 or amq:AMETH_3191 or aori:SD37_14170 or amyc:CU254_10550 or azt:TSH58p_01025 or tpx:Turpa_3630 or amyc:CU254_10570 or bcai:K788_0001075 or abs:AZOBR_p270122 or nfa:NFA_35170 or xyl:ET495_04245 or amyc:CU254_06350.
- NADH + H+ + 3-Oxohexanoyl-CoA <=> NAD + (S)-Hydroxyhexanoyl-CoA in the cytosol. 3-Hydroxyacyl-Coa Dehydrogenase (C6:0) (EC 1.1.1.211, 1.1.1.35), encoded by kko:Kkor_1978 or amyc:CU254_32090 or cbw:RR42_s3042.
- (S)-Hydroxyhexanoyl-CoA <=> H2O + (2E)-Hexenoyl-CoA in the cytosol. Enoyl-Coa Hydratase (C6:0) (EC 4.2.1.-, 4.2.1.17, 4.2.1.74), encoded by cphy:B5808_19115 or pmad:BAY61_18640 or amn:RAM_37345 or amyc:CU254_10590 or pmad:BAY61_18650 or pdx:Psed_6217 or kko:Kkor_1978 or sphm:G432_06305 or dex:HWD60_13890 or amyc:CU254_23950 or amyc:CU254_14595 or amyc:CU254_20280 or amyc:CU254_23925 or amyc:CU254_22775 or amyc:CU254_01445 or amq:AMETH_2376 or amyc:CU254_32090 or kal:KALB_3404 or amyb:BKN51_03570 or fal:FRAAL4766 or gru:GCWB2_16280 or amyc:CU254_17815.
- NADPH + H+ + (2E)-Hexenoyl-CoA <=> NADP + Hexanoyl-CoA in the cytosol. Trans-Hex-2-Enoyl-Coa Reductase (EC 1.3.1.38, 1.3.1.8), encoded by pre:PCA10_17350.
- Acetyl-CoA + Hexanoyl-CoA <=> 3-Oxooctanoyl-CoA + CoA in the cytosol. Acetyl-Coa C-Acyltransferase, Putative / 3-Ketoacyl-Coa Thiolase, Putative (EC 2.3.1.16), encoded by psea:WY02_09370 or amq:AMETH_3191 or aori:SD37_14170 or bcai:K788_0001075 or nfa:NFA_35170.
- NADH + H+ + 3-Oxooctanoyl-CoA <=> NAD + (S)-Hydroxyoctanoyl-CoA in the cytosol. 3-Hydroxyacyl-Coa Dehydrogenase (C8:0) (EC 1.1.1.211, 1.1.1.35), encoded by kko:Kkor_1978 or amyc:CU254_32090 or cbw:RR42_s3042.
- (S)-Hydroxyoctanoyl-CoA <=> H2O + (2E)-Octenoyl-CoA in the cytosol. Enoyl-Coa Hydratase (C8:0) (EC 4.2.1.17, 4.2.1.74), encoded by cphy:B5808_19115 or pmad:BAY61_18640 or amn:RAM_37345 or amyc:CU254_10590 or pmad:BAY61_18650 or pdx:Psed_6217 or kko:Kkor_1978 or sphm:G432_06305 or dex:HWD60_13890 or amyc:CU254_23950 or amyc:CU254_14595 or amyc:CU254_20280 or amyc:CU254_23925 or amyc:CU254_22775 or amyc:CU254_01445 or amq:AMETH_2376 or amyc:CU254_32090 or kal:KALB_3404 or amyb:BKN51_03570 or fal:FRAAL4766 or gru:GCWB2_16280 or amyc:CU254_17815.
- NADPH + H+ + (2E)-Octenoyl-CoA <=> NADP + Octanoyl-CoA in the cytosol. Trans-Oct-2-Enoyl-Coa Reductase (EC 1.3.1.38, 1.3.1.8), encoded by pre:PCA10_17350.
- 3-Oxodecanoyl-CoA + CoA <=> Acetyl-CoA + Octanoyl-CoA in the cytosol. 3-ketoacyl-CoA thiolase (EC 2.3.1.16), encoded by psea:WY02_09370 or amq:AMETH_3191 or aori:SD37_14170 or bcai:K788_0001075 or nfa:NFA_35170.
- 3-Oxopalmitoyl-CoA + CoA <=> Acetyl-CoA + Myristoyl-CoA in the cytosol. 3-ketoacyl-CoA thiolase (EC 2.3.1.155, 2.3.1.16), encoded by psea:WY02_09370 or amq:AMETH_3191 or aori:SD37_14170 or bcai:K788_0001075 or nfa:NFA_35170.
- 3-Oxotetradecanoyl-CoA + CoA <=> Acetyl-CoA + Lauroyl-CoA in the cytosol. 3-ketoacyl-CoA thiolase (EC 2.3.1.16), encoded by psea:WY02_09370 or amq:AMETH_3191 or aori:SD37_14170 or bcai:K788_0001075 or nfa:NFA_35170.
- NADP + Lauroyl-CoA <=> NADPH + H+ + (2E)-Dodecenoyl-CoA in the cytosol. NADPH-dependent trans-2-enoyl-CoA reductase (EC 1.3.1.38, 1.3.1.8), encoded by pre:PCA10_17350.
- (S)-3-Hydroxydodecanoyl-CoA <=> H2O + (2E)-Dodecenoyl-CoA in the cytosol. Enoyl-Coa Hydratase (C12:0) (EC 4.2.1.17, 4.2.1.74), encoded by cphy:B5808_19115 or pmad:BAY61_18640 or amn:RAM_37345 or amyc:CU254_10590 or pmad:BAY61_18650 or pdx:Psed_6217 or kko:Kkor_1978 or sphm:G432_06305 or dex:HWD60_13890 or amyc:CU254_23950 or amyc:CU254_14595 or amyc:CU254_20280 or amyc:CU254_23925 or amyc:CU254_22775 or amyc:CU254_01445 or amq:AMETH_2376 or amyc:CU254_32090 or kal:KALB_3404 or amyb:BKN51_03570 or fal:FRAAL4766 or gru:GCWB2_16280 or amyc:CU254_17815.
- NADPH + H+ + (2E)-Tetradecenoyl-CoA <=> NADP + Myristoyl-CoA in the cytosol. Trans-Tetradec-2-Enoyl-Coa Reductase (EC 1.3.1.38, 1.3.1.8), encoded by pre:PCA10_17350.
- NADPH + H+ + (2E)-Decenoyl-CoA <=> NADP + Decanoyl-CoA in the cytosol. Trans-Dec-2-Enoyl-Coa Reductase (EC 1.3.1.38, 1.3.1.8), encoded by pre:PCA10_17350.
- NADH + H+ + 3-Oxododecanoyl-CoA <=> NAD + (S)-3-Hydroxydodecanoyl-CoA in the cytosol. 3-Hydroxyacyl-Coa Dehydrogenase (C12:0) (EC 1.1.1.211, 1.1.1.35), encoded by kko:Kkor_1978 or amyc:CU254_32090 or cbw:RR42_s3042.
- NADH + H+ + 3-Oxotetradecanoyl-CoA <=> NAD + (S)-3-Hydroxytetradecanoyl-CoA in the cytosol. 3-Hydroxyacyl-Coa Dehydrogenase (C14:0) (EC 1.1.1.211, 1.1.1.35), encoded by kko:Kkor_1978 or amyc:CU254_32090 or cbw:RR42_s3042.
- (S)-3-Hydroxytetradecanoyl-CoA <=> H2O + (2E)-Tetradecenoyl-CoA in the cytosol. Enoyl-Coa Hydratase (C14:0) (EC 4.2.1.17, 4.2.1.74), encoded by cphy:B5808_19115 or pmad:BAY61_18640 or amn:RAM_37345 or amyc:CU254_10590 or pmad:BAY61_18650 or pdx:Psed_6217 or kko:Kkor_1978 or sphm:G432_06305 or dex:HWD60_13890 or amyc:CU254_23950 or amyc:CU254_14595 or amyc:CU254_20280 or amyc:CU254_23925 or amyc:CU254_22775 or amyc:CU254_01445 or amq:AMETH_2376 or amyc:CU254_32090 or kal:KALB_3404 or amyb:BKN51_03570 or fal:FRAAL4766 or gru:GCWB2_16280 or amyc:CU254_17815.
- NADH + H+ + 3-Oxopalmitoyl-CoA <=> NAD + (S)-3-Hydroxyhexadecanoyl-CoA in the cytosol. 3-Hydroxyacyl-Coa Dehydrogenase (C16:0) (EC 1.1.1.211, 1.1.1.35), encoded by kko:Kkor_1978 or amyc:CU254_32090 or cbw:RR42_s3042.
- (S)-3-Hydroxyhexadecanoyl-CoA <=> H2O + (2E)-Hexadecenoyl-CoA in the cytosol. Enoyl-Coa Hydratase (C16:0) (EC 4.2.1.17, 4.2.1.74), encoded by cphy:B5808_19115 or pmad:BAY61_18640 or amn:RAM_37345 or amyc:CU254_10590 or pmad:BAY61_18650 or pdx:Psed_6217 or kko:Kkor_1978 or sphm:G432_06305 or dex:HWD60_13890 or amyc:CU254_23950 or amyc:CU254_14595 or amyc:CU254_20280 or amyc:CU254_23925 or amyc:CU254_22775 or amyc:CU254_01445 or amq:AMETH_2376 or amyc:CU254_32090 or kal:KALB_3404 or amyb:BKN51_03570 or fal:FRAAL4766 or gru:GCWB2_16280 or amyc:CU254_17815.
- NADPH + H+ + (2E)-Hexadecenoyl-CoA <=> NADP + Palmitoyl-CoA in the cytosol. Hexadecanoyl-Coa:Nadp+ Trans-2-Oxidoreductase; (EC 1.3.1.38, 1.3.1.8), encoded by pre:PCA10_17350.
- (S)-3-Hydroxyacyl-CoA <=> H2O + trans-2-Enoyl-CoA in the cytosol. (3S)-3-Hydroxyacyl-CoA hydro-lyase (EC 4.2.1.-, 4.2.1.134, 4.2.1.17), encoded by dex:HWD60_13890.
- NADH + H+ + 3-Oxodecanoyl-CoA <=> NAD + (S)-Hydroxydecanoyl-CoA in the cytosol. 3-Hydroxyacyl-Coa Dehydrogenase (C10:0) (EC 1.1.1.211, 1.1.1.35), encoded by cbw:RR42_s3042.
- (S)-Hydroxydecanoyl-CoA <=> H2O + (2E)-Decenoyl-CoA in the cytosol. Enoyl-Coa Hydratase (C10:0) (EC 4.2.1.17, 4.2.1.74), encoded by cphy:B5808_19115 or pmad:BAY61_18640 or amn:RAM_37345 or amyc:CU254_10590 or pmad:BAY61_18650 or pdx:Psed_6217 or kko:Kkor_1978 or sphm:G432_06305 or dex:HWD60_13890 or amyc:CU254_23950 or amyc:CU254_14595 or amyc:CU254_20280 or amyc:CU254_23925 or amyc:CU254_22775 or amyc:CU254_01445 or amq:AMETH_2376 or amyc:CU254_32090 or kal:KALB_3404 or amyb:BKN51_03570 or fal:FRAAL4766 or gru:GCWB2_16280 or amyc:CU254_17815.

Genes: cphy:B5808_19115, pmad:BAY61_18640, amn:RAM_37345, amyc:CU254_10590, pmad:BAY61_18650, pdx:Psed_6217, kko:Kkor_1978, sphm:G432_06305, dex:HWD60_13890, amyc:CU254_23950, amyc:CU254_14595, amyc:CU254_20280, amyc:CU254_23925, amyc:CU254_22775, amyc:CU254_01445, amq:AMETH_2376, amyc:CU254_32090, kal:KALB_3404, amyb:BKN51_03570, fal:FRAAL4766, gru:GCWB2_16280, amyc:CU254_17815, amyc:CU254_33070, psea:WY02_09370, amyc:CU254_18700, nno:NONO_c50780, amyc:CU254_38690, amyc:CU254_23935, amyc:CU254_32095, amq:AMETH_3191, aori:SD37_14170, amyc:CU254_10550, azt:TSH58p_01025, tpx:Turpa_3630, amyc:CU254_10570, bcai:K788_0001075, abs:AZOBR_p270122, nfa:NFA_35170, xyl:ET495_04245, amyc:CU254_06350, cbw:RR42_s3042, pre:PCA10_17350

Subsystem: Fatty acid elongation